De Novo Triacylglycerol Biosynthesis TG(14:0/18:2(9Z,12Z)/18:3(9Z,12Z,15Z)) (SMP0016620, PW017495)

Organism: Homo sapiens
Category: Metabolic

Summary
A triglyceride (TG, triacylglycerol, TAG, or triacylglyceride) is an ester derived from glycerol and three fatty acids. Triglycerides are the main constituents of body fat in humans and other animals, as well as vegetable fat. They are also present in the blood to enable the bidirectional transference of adipose fat and blood glucose from the liver, and are a major component of human skin oils. (Wikipedia) De novo biosynthesis of triglycerides is also known as the phosphatidic acid pathway, and it is mainly associated with the liver and adipose tissue. All membrane-localized enzymes are coloured dark green in the image. First, dihydroxyacetone phosphate (or glycerone phosphate) from glycolysis is used by the cytosolic enzyme glycerol-3-phosphate dehydrogenase [NAD(+)] to synthesize sn-glycerol 3-phosphate. Second, the mitochondrial outer membrane enzyme glycerol-3-phosphate acyltransferase esterifies an acyl-group to the sn-1 position of sn-glycerol 3-phosphate to form 1-acyl-sn-glycerol 3-phosphate (lysophosphatidic acid or LPA). The next three steps are localized to the endoplasmic reticulum membrane. The enzyme 1-acyl-sn-glycerol-3-phosphate acyltransferase converts LPA into phosphatidic acid (1,2-diacyl-sn-glycerol 3-phosphate) by esterifying an acyl-group to the sn-2 position of the glycerol backbone. Next, magnesium-dependent phosphatidate phosphatase catalyzes the conversion of phosphatidic acid into diacylglycerol. Last, the enzyme diacylglycerol O-acyltransferase synthesizes triacylglycerol from diacylglycerol and a fatty acyl-CoA.

Proteins
Glycerol-3-phosphate acyltransferase 1, mitochondrial (GPAM, Q9HCL2); Glycerol-3-phosphate dehydrogenase [NAD(+)], cytoplasmic (GPD1, P21695); 1-acyl-sn-glycerol-3-phosphate acyltransferase alpha (AGPAT1, Q99943); Diacylglycerol O-acyltransferase 1 (DGAT1, O75907); Phosphatidate phosphatase LPIN1 (LPIN1, Q14693)

Metabolites
Coenzyme A; DG(14:0/18:2(9Z,12Z)/0:0); Dihydroxyacetone phosphate; Glycerol 3-phosphate; Hydrogen Ion; LPA(14:0/0:0); Linoleoyl-CoA; NAD; NADH; PA(14:0/18:2(9Z,12Z)); Phosphate; TG(14:0/18:2(9Z,12Z)/18:3(9Z,12Z,15Z)); Tetradecanoyl-CoA; Water; alpha-Linolenoyl-CoA

Steps
1. NADH + Dihydroxyacetone phosphate + Hydrogen Ion => NAD + Glycerol 3-phosphate; catalyst: Glycerol-3-phosphate dehydrogenase [NAD(+)], cytoplasmic (GPD1)
2. Tetradecanoyl-CoA + Glycerol 3-phosphate => Coenzyme A + LPA(14:0/0:0); catalyst: Glycerol-3-phosphate acyltransferase 1, mitochondrial (GPAM)
3. Linoleoyl-CoA + LPA(14:0/0:0) => Coenzyme A + PA(14:0/18:2(9Z,12Z)); catalyst: 1-acyl-sn-glycerol-3-phosphate acyltransferase alpha (AGPAT1)
4. Water + PA(14:0/18:2(9Z,12Z)) => DG(14:0/18:2(9Z,12Z)/0:0) + Phosphate; catalyst: Phosphatidate phosphatase LPIN1 (LPIN1)
5. alpha-Linolenoyl-CoA + DG(14:0/18:2(9Z,12Z)/0:0) => Coenzyme A + TG(14:0/18:2(9Z,12Z)/18:3(9Z,12Z,15Z)); catalyst: Diacylglycerol O-acyltransferase 1 (DGAT1)

Linked pathways
Glycolysis via Dihydroxyacetone phosphate

References
PMID 18238778, PMID 21873652, PMID 16214399, PMID 8944226, PMID 24549054, PMID 7772607, PMID 14702039, PMID 17974005